KBase model GCF_000253275.1: Cofactor and Prosthetic Group Biosynthesis
Organism: Flavobacterium branchiophilum FL-15
4 reactions and 4 genes.
The model file names no subsystems; reactions are grouped by the subsystem or pathway that their identifiers have in BiGG, VMH, KEGG or MetaCyc, so a group may be only a fragment of its pathway.

1. Biotin synthase, EC 2.8.1.6
   S-Adenosyl-L-methionine + S + Dethiobiotin => L-Methionine + H+ + BIOT + 5'-Deoxyadenosine  (cytosol)
   Genes: FBFL15_RS14875

2. thiazole phosphate synthesis
   ATP + L-Tyrosine + L-Cysteine + 1-deoxy-D-xylulose5-phosphate => H2O + CO2 + PPi + AMP + L-Alanine + 2 H+ + 4-Methyl-5--2-phosphoethyl-thiazole + 4-Hydroxy-benzylalcohol  (cytosol)
   Genes: FBFL15_RS07170 and FBFL15_RS10490 and FBFL15_RS04240

3. 4-amino-2-methyl-5-phosphomethylpyrimidine synthetase
   H2O + NAD + AIR => NADH + 2 Formate + 4 H+ + 4-Amino-5-phosphomethyl-2-methylpyrimidine  (cytosol)

4. S-adenosylmethione:2-demethylmenaquinone methyltransferase
   S-Adenosyl-L-methionine + 2-Demethylmenaquinone 8 => S-Adenosyl-homocysteine + H+ + Menaquinone 8  (cytosol)